One subsystem of bg11-EX_photon_e:127.48-EX_fe2_e:6.61eminus05-EX_fe3_e:6.02eminus05-deletion_IsiA_24h_30Context_Model (extrevaro/e-merlin), a genome-scale metabolic model of an organism or community that the file does not name: 10 reactions and 11 genes.
The model file names no subsystems; reactions are grouped by the subsystem or pathway that their identifiers have in BiGG, VMH, KEGG or MetaCyc, so a group may be only a fragment of its pathway.

reaction | equation | compartment | EC | gene rule | PMID
Beta-D-Glucose-6-phosphate NADP+ 1-oxoreductase | Nicotinamide adenine dinucleotide phosphate + Beta D glucose 6 phosphate C6H11O9P -> H+ + Nicotinamide adenine dinucleotide phosphate - reduced + 6-phospho-D-glucono-1,5-lactone | cytosol | 1.1.1.363, 1.1.1.49 | SGL_RS06375 | -
Glucose 6-phosphate dehydrogenase | D-Glucose 6-phosphate + Nicotinamide adenine dinucleotide phosphate -> H+ + Nicotinamide adenine dinucleotide phosphate - reduced + 6-phospho-D-glucono-1,5-lactone | cytosol | 1.1.1.363, 1.1.1.49 | SGL_RS06375 | -
Ribose-5-phosphate isomerase | Alpha-D-Ribose 5-phosphate <-> D-Ribulose 5-phosphate | cytosol | 5.3.1.6 | SGL_RS10960 or SGL_RS14580 | -
Ribulose 5-phosphate 3-epimerase | D-Ribulose 5-phosphate <-> D-Xylulose 5-phosphate | cytosol | 5.1.3.1 | SGL_RS09950 | -
Transketolase | Alpha-D-Ribose 5-phosphate + D-Xylulose 5-phosphate <-> Glyceraldehyde 3-phosphate + Sedoheptulose 7-phosphate | cytosol | 2.2.1.1 | SGL_RS05660 | -
Transaldolase | Glyceraldehyde 3-phosphate + Sedoheptulose 7-phosphate <-> D-Erythrose 4-phosphate + D-Fructose 6-phosphate | cytosol | 2.2.1.2 | SGL_RS03080 | -
Sedoheptulose 1,7-bisphosphate D-glyceraldehyde-3-phosphate-lyase | Sedoheptulose 1,7-bisphosphate <-> D-Erythrose 4-phosphate + Dihydroxyacetone phosphate | cytosol | 4.1.2, 4.1.2.13 | SGL_RS11345 or SGL_RS13385 | -
Transketolase | D-Erythrose 4-phosphate + D-Xylulose 5-phosphate <-> Glyceraldehyde 3-phosphate + D-Fructose 6-phosphate | cytosol | 2.2.1.1 | SGL_RS05660 | -
Phosphofructokinase (s7p) | ATP C10H12N5O13P3 + Sedoheptulose 7-phosphate -> ADP C10H12N5O10P2 + H+ + Sedoheptulose 1,7-bisphosphate | cytosol | 2.7.1, 2.7.1.11 | SGL_RS03255 or SGL_RS16400 | -
Sedoheptulose-bisphosphatase | H2O + Sedoheptulose 1,7-bisphosphate -> Phosphate + Sedoheptulose 7-phosphate | cytosol | 3.1.3.11, 3.1.3.37 | SGL_RS09170 | -

Subsystem: Pentose phosphate pathway